Tyrosine metabolism in Saccharomyces cerevisiae S288C
Subsystem of The Consensus Genome-Scale Metabolic Model of Yeast (hongzhonglu/digital_cell_course), a genome-scale metabolic model of Saccharomyces cerevisiae S288C. It holds 10 reactions and 7 genes.

1. aldehyde dehydrogenase (tryptophol, NAD) (r_0186), EC 1.1.1.-, 1.1.1.1, 1.1.1.284
   H+ + indol-3-ylacetaldehyde + NADH -> NAD + tryptophol  (cytoplasm)
   Genes: ADH5 or SFA1 or ADH1
   Evidence: PMID 12702265

2. aldehyde dehydrogenase (tryptophol, NAD) (r_0187), EC 1.1.1.1
   H+ + indol-3-ylacetaldehyde + NADH -> NAD + tryptophol  (mitochondrion)
   Genes: ADH4 or ADH3
   Evidence: PMID 12499363

3. formaldehyde dehydrogenase (r_0443), EC 1.1.1.-, 1.1.1.1, 1.1.1.284
   formaldehyde + glutathione + NAD -> H+ + NADH + S-formylglutathione  (cytoplasm)
   Genes: SFA1

4. tyrosine transaminase (r_1063), EC 2.6.1.39, 2.6.1.57
   3-(4-hydroxyphenyl)pyruvate + L-glutamate <-> 2-oxoglutarate + L-tyrosine  (cytoplasm)
   Genes: ARO8
   Evidence: PMID 9491082, 9491083

5. tyrosine transaminase (r_1065), EC 2.6.1.1
   3-(4-hydroxyphenyl)pyruvate + L-glutamate -> 2-oxoglutarate + L-tyrosine  (peroxisome)
   Genes: AAT2

6. acid phosphatase / phosphotransferase (r_4368)
   H2O + O(4)-phospho-L-tyrosine -> L-tyrosine + phosphate  (cytoplasm)
   Note: added after the Biolog update (PR #149); rhea:30863;O(4)-phospho-L-tyrosine_P Source

7. 4-Hydroxyphenylpyruvate:oxygen oxidoreductase (hydroxylating,decarboxylating) (r_4485), EC 1.13.11.27
   3-(4-hydroxyphenyl)pyruvate + oxygen -> CO2 + homogentisate  (cytoplasm)
   Note: added after the Biolog update (PR #149); rhea:16189;L-tyrosine_N Source

8. Homogentisate:oxygen 1,2-oxidoreductase (decyclizing) (r_4486), EC 1.13.11.5
   oxygen + homogentisate -> H+ + 4-maleylacetoacetate  (cytoplasm)
   Note: added after the Biolog update (PR #149); rhea:15449;L-tyrosine_N Source

9. 4-Maleylacetoacetate cis-trans-isomerase (r_4487), EC 5.2.1.2
   4-maleylacetoacetate -> 4-fumarylacetoacetate  (cytoplasm)
   Note: added after the Biolog update (PR #149); rhea:14817;L-tyrosine_N Source

10. 4-fumarylacetoacetate fumarylhydrolase (r_4488), EC 3.7.1.2
   H2O + 4-fumarylacetoacetate -> fumarate + H+ + acetoacetate  (cytoplasm)
   Note: added after the Biolog update (PR #149); rhea:10244;L-tyrosine_N Source

Genes: ADH5, SFA1, ADH1, ADH4, ADH3, ARO8, AAT2